Organism: Saccharomyces cerevisiae
Category: Metabolite Pathway / Metabolic

Description
Phosphatidyl ethanolamine reacts with S-adenosylmethionine through a phosphatdylethanolamine N-methyltransferase resulting in the release of hydrogen ion and S-adenosylhomocysteine an a PE-NMe. The PE-NMe reacts with S'-adenosylmethionine through a phosphotidyl-N-methylethanolamine N-methyltransferase resulting in the release of hydrogen ion, s-adenosylhomocysteine and PE-NMe2. The PE-NMe2 reacts with s-adenosylmethionine through a phosphotidyl-N-methylethanolamine N-methyltransferase resuilting in the release of hydrogen ion, s-adenosylhomocysteine and PC

Reactions
1. PE(16:0/18:1(11Z)) + S-Adenosylmethionine => PE-NMe(16:0/18:1(11Z)) + S-Adenosylhomocysteine + Hydrogen Ion; enzyme: Phosphatidylethanolamine N-methyltransferase (CHO2); EC 2.1.1.17
2. PE-NMe(16:0/18:1(11Z)) + S-Adenosylmethionine => S-Adenosylhomocysteine + Hydrogen Ion + PE-NMe2(16:0/18:1(11Z)); enzyme: Phosphatidyl-N-methylethanolamine N-methyltransferase (OPI3); EC 2.1.1.17,2.1.1.71
3. PE-NMe2(16:0/18:1(11Z)) + S-Adenosylmethionine => S-Adenosylhomocysteine + Hydrogen Ion + PC(16:0/18:1(11Z)); enzyme: Phosphatidyl-N-methylethanolamine N-methyltransferase (OPI3)

Proteins
Phosphatidyl-N-methylethanolamine N-methyltransferase (OPI3, P05375); Phosphatidylethanolamine N-methyltransferase (CHO2, P05374)

Metabolites
Hydrogen Ion; PC(16:0/18:1(11Z)); PE(16:0/18:1(11Z)); PE-NMe(16:0/18:1(11Z)); PE-NMe2(16:0/18:1(11Z)); S-Adenosylhomocysteine; S-Adenosylmethionine

References
PMID 20656373, PMID 11115895, PMID 16246068, PMID 8585325, PMID 2445736, PMID 9169869, PMID 8840504, PMID 8641269

Pathway: Phosphatidylcholine Biosynthesis PC(16:0/18:1(11Z)) (SMP0002645, PW002915)